One subsystem of AGORA2 Salmonella enterica subsp enterica serovar Typhi str Ty21a, a genome-scale metabolic model of Salmonella enterica subsp enterica serovar Typhi str Ty21a, version 2.01: 4 reactions and 7 genes.

- (R)-5-Diphosphomevalonate + ATP → ADP + CO2 + Isopentenyl diphosphate + phosphate in the cytosol. Diphosphomevalonate Decarboxylase, Cytosol, encoded by WP_000137619.1.
- Isopentenyl diphosphate ⇌ Dimethylallyl diphosphate in the cytosol. Isopentenyl-Diphosphate D-Isomerase (EC 5.3.3.2), encoded by TY21A_RS15030 or WP_000133998.1.
- Farnesyl diphosphate ⇌ alpha-Farnesene + Diphosphate in the cytosol. (2E,6E)-farnesyl-diphosphate diphosphate-lyase(alpha-farnesene-forming), encoded by TY21A_RS02445 or WP_000918475.1.
- ATP + (R)-mevalonate → (R)-5-phosphonatomevalonate(3-) + ADP + H+ in the cytosol. Mevalonate Kinase (ATP) Cytosol, encoded by WP_001219273.1 or TY21A_RS18085.

Genes: WP_000137619.1, TY21A_RS02445, WP_000918475.1, TY21A_RS15030, WP_000133998.1, WP_001219273.1, TY21A_RS18085

Subsystem: Squalene and cholesterol synthesis